One subsystem of MegaModel for ASV00074;seqs=453649;samples=728 from 1 members (ModelSEED/MicrobiomeNotebooks), a genome-scale metabolic model of Lachnospiraceae bacterium 5_1_63FAA: 12 reactions and 2 genes.
The model file names no subsystems; reactions are grouped by the subsystem or pathway that their identifiers have in BiGG, VMH, KEGG or MetaCyc, so a group may be only a fragment of its pathway.

1. Orotidine-5-phosphate pyrophosphate phosphoribosyltransferase, EC 2.4.2.10
   Orotate + 5-Phospho-alpha-D-ribose 1-diphosphate → Orotidine 5-phosphate + Diphosphate  (cytosol)
   Genes: 658089.3.927_13.peg
   MetaNetX MNXR69599

2. cytidine kinase (dCTP:Cytidine), EC 2.7.1.48
   Cytidine + dCTP → CMP + dCDP + H+  (cytosol)
   Genes: 658089.3.peg.216
   MetaNetX MNXR73903

3. cytidine kinase (dUTP:Cytidine), EC 2.7.1.48
   Cytidine + dUTP → CMP + dUDP + H+  (cytosol)
   Genes: 658089.3.peg.216
   MetaNetX MNXR73904

4. cytidine kinase (dATP:Cytidine), EC 2.7.1.48
   Cytidine + dATP → CMP + dADP + H+  (cytosol)
   Genes: 658089.3.peg.216
   MetaNetX MNXR59265

5. cytidine kinase (dGTP:Cytidine), EC 2.7.1.48
   Cytidine + dGTP → CMP + dGDP + H+  (cytosol)
   Genes: 658089.3.peg.216
   MetaNetX MNXR73843

6. cytidine kinase (dTTP:Cytidine), EC 2.7.1.48
   Cytidine + dTTP → CMP + dTDP + H+  (cytosol)
   Genes: 658089.3.peg.216
   MetaNetX MNXR73844

7. uridine kinase (UTP:Uridine), EC 2.7.1.48
   Uridine + UTP → H+ + UDP + UMP  (cytosol)
   Genes: 658089.3.peg.216
   MetaNetX MNXR73712

8. uridine kinase (dCTP:Uridine), EC 2.7.1.48
   dCTP + Uridine → dCDP + H+ + UMP  (cytosol)
   Genes: 658089.3.peg.216
   MetaNetX MNXR73895

9. uridine kinase (dUTP:Uridine), EC 2.7.1.48
   dUTP + Uridine → dUDP + H+ + UMP  (cytosol)
   Genes: 658089.3.peg.216
   MetaNetX MNXR73896

10. uridine kinase (dATP:Uridine), EC 2.7.1.48
   dATP + Uridine → dADP + H+ + UMP  (cytosol)
   Genes: 658089.3.peg.216
   MetaNetX MNXR59266

11. uridine kinase (dGTP:Uridine), EC 2.7.1.48
   dGTP + Uridine → dGDP + H+ + UMP  (cytosol)
   Genes: 658089.3.peg.216
   MetaNetX MNXR73814

12. uridine kinase (dTTP:Uridine), EC 2.7.1.48
   dTTP + Uridine → dTDP + H+ + UMP  (cytosol)
   Genes: 658089.3.peg.216
   MetaNetX MNXR73845

Genes: 658089.3.927_13.peg, 658089.3.peg.216

Subsystem: Pyrimidine synthesis